AGORA2 Staphylococcus aureus subsp aureus JH9: Pyrimidine synthesis
Organism: Staphylococcus aureus subsp aureus JH9
23 reactions and 14 genes.

1. Carbamoyl-Phosphate Synthase (Glutamine-Hydrolysing), EC 6.3.5.5
   2 ATP + L-glutamine + H2O + Bicarbonate -> 2 ADP + Carbamoyl phosphate + L-glutamate + 2 H+ + phosphate  (cytosol)
   Genes: 359786.13.1340_4.peg or 359786.13.1341_1.peg

2. aspartate carbamoyltransferase, EC 2.1.3.2
   L-aspartate + Carbamoyl phosphate -> N-Carbamoyl-L-aspartate + H+ + phosphate  (cytosol)
   Genes: 359786.13.1338_5.peg

3. Dihydroorotase, EC 3.5.2.3
   (S)-dihydroorotate + H2O <-> N-Carbamoyl-L-aspartate + H+  (cytosol)
   Genes: 359786.13.1339_6.peg

4. CTP Synthase (Glutamine), EC 6.3.4.2
   ATP + L-glutamine + H2O + UTP -> ADP + CTP + L-glutamate + 2 H+ + phosphate  (cytosol)
   Genes: 359786.13.2280_19.peg

5. dihydoorotic acid dehydrogenase (quinone8), EC 1.3.5.2
   (S)-dihydroorotate + Ubiquinone-8 -> Orotate + Ubiquinol-8  (cytosol)
   Genes: 359786.13.2757_12.peg

6. Orotidine-5-phosphate pyrophosphate phosphoribosyltransferase, EC 2.4.2.10
   Orotate + 5-Phospho-alpha-D-ribose 1-diphosphate -> Orotidine 5-phosphate + Diphosphate  (cytosol)
   Genes: 359786.13.1343_13.peg

7. Orotidine-5-Phosphate Decarboxylase, EC 4.1.1.23
   H+ + Orotidine 5-phosphate -> CO2 + UMP  (cytosol)
   Genes: 359786.13.1342_14.peg

8. dihydroorotic acid (menaquinone-8), EC 1.3.5.2
   (S)-dihydroorotate + Menaquinone 8 -> Menaquinol 8 + Orotate  (cytosol)
   Genes: 359786.13.2757_12.peg

9. Uridine Kinase (ATP:Uridine), EC 2.7.1.213, 2.7.1.48
   ATP + Uridine -> ADP + H+ + UMP  (cytosol)
   Genes: SAURJH9_RS08890

10. cytidine kinase (dCTP:Cytidine), EC 2.7.1.48
   Cytidine + dCTP -> CMP + dCDP + H+  (cytosol)
   Genes: SAURJH9_RS08890

11. cytidine kinase (dUTP:Cytidine), EC 2.7.1.48
   Cytidine + dUTP -> CMP + dUDP + H+  (cytosol)
   Genes: SAURJH9_RS08890

12. cytidine kinase (dATP:Cytidine), EC 2.7.1.48
   Cytidine + dATP -> CMP + dADP + H+  (cytosol)
   Genes: SAURJH9_RS08890

13. cytidine kinase (dGTP:Cytidine), EC 2.7.1.48
   Cytidine + dGTP -> CMP + dGDP + H+  (cytosol)
   Genes: SAURJH9_RS08890

14. cytidine kinase (dTTP:Cytidine), EC 2.7.1.48
   Cytidine + dTTP -> CMP + dTDP + H+  (cytosol)
   Genes: SAURJH9_RS08890

15. uridine kinase (GTP:Uridine), EC 2.7.1.48
   GTP + Uridine -> GDP + H+ + UMP  (cytosol)
   Genes: SAURJH9_RS08890

16. uridine kinase (ITP:Uridine), EC 2.7.1.48
   ITP(3-) + Uridine -> H+ + IDP(3-) + UMP  (cytosol)
   Genes: SAURJH9_RS08890

17. uridine kinase (UTP:Uridine), EC 2.7.1.48
   Uridine + UTP -> H+ + UDP + UMP  (cytosol)
   Genes: SAURJH9_RS08890

18. uridine kinase (dCTP:Uridine), EC 2.7.1.48
   dCTP + Uridine -> dCDP + H+ + UMP  (cytosol)
   Genes: SAURJH9_RS08890

19. uridine kinase (dUTP:Uridine), EC 2.7.1.48
   dUTP + Uridine -> dUDP + H+ + UMP  (cytosol)
   Genes: SAURJH9_RS08890

20. uridine kinase (dATP:Uridine), EC 2.7.1.48
   dATP + Uridine -> dADP + H+ + UMP  (cytosol)
   Genes: SAURJH9_RS08890

21. uridine kinase (dGTP:Uridine), EC 2.7.1.48
   dGTP + Uridine -> dGDP + H+ + UMP  (cytosol)
   Genes: SAURJH9_RS08890

22. uridine kinase (dTTP:Uridine), EC 2.7.1.48
   dTTP + Uridine -> dTDP + H+ + UMP  (cytosol)
   Genes: SAURJH9_RS08890

23. yUMP synthetase, EC 4.2.1.70
   alpha-D-Ribose 5-phosphate + uracil <-> H2O + Pseudouridine 5-phosphate  (cytosol)
   Genes: (SAURJH9_RS07080 and SAURJH9_RS12225) or (unknown gene and SAURJH9_RS08280 and SAURJH9_RS09645 and unknown genes and SAURJH9_RS06685)